One subsystem of The Consensus Genome-Scale Metabolic Model of Yeast (hongzhonglu/digital_cell_course), a genome-scale metabolic model of Saccharomyces cerevisiae S288C: 34 reactions.

- ergosterol [cytoplasm] <=> ergosterol [lipid particle]. ergosterol transport, no gene assigned. MetaNetX MNXR97950.
- H+ [cytoplasm] <=> H+ [lipid particle]. H+ diffusion, no gene assigned. MetaNetX MNXR100765.
- CoA [cytoplasm] <=> CoA [lipid particle]. coenzyme A: cytoplasm to LP, no gene assigned. PMID 22672422. KEGG R00197; MetaNetX MNXR138960. MetaNetX ID curated (PR #220)
- palmitate [cytoplasm] <=> palmitate [lipid particle]. hexadecanoate (n-C16:0) transport, cytoplasm-lipid particle, no gene assigned. MetaNetX MNXR99101.
- palmitoleate [cytoplasm] <=> palmitoleate [lipid particle]. hexadecenoate (n-C16:1) transport, cytoplasm-lipid particle, no gene assigned.
- stearate [cytoplasm] <=> stearate [lipid particle]. octadecanoate (n-C18:0) transport, cytoplasm-lipid particle, no gene assigned. MetaNetX MNXR99109.
- oleate [cytoplasm] <=> oleate [lipid particle]. octadecenoate (n-C18:1) transport, cytoplasm-lipid particle, no gene assigned. MetaNetX MNXR99110.
- lauroyl-CoA [cytoplasm] <=> lauroyl-CoA [lipid particle]. lauroyl-CoA transport, cytoplasm-lipid particle, no gene assigned.
- myristoyl-CoA [cytoplasm] <=> myristoyl-CoA [lipid particle]. myristoyl-CoA transport, cytoplasm-lipid particle, no gene assigned.
- palmitoyl-CoA [cytoplasm] <=> palmitoyl-CoA [lipid particle]. palmitoyl-CoA transport, cytoplasm-lipid particle, no gene assigned. MetaNetX MNXR103046.
- palmitoleoyl-CoA(4-) [cytoplasm] <=> palmitoleoyl-CoA(4-) [lipid particle]. palmitoleoyl-CoA transport, cytoplasm-lipid particle, no gene assigned.
- stearoyl-CoA [cytoplasm] <=> stearoyl-CoA [lipid particle]. stearoyl-CoA transport, cytoplasm-lipid particle, no gene assigned. MetaNetX MNXR104598.
- oleoyl-CoA [cytoplasm] <=> oleoyl-CoA [lipid particle]. oleoyl-CoA transport, cytoplasm-lipid particle, no gene assigned. MetaNetX MNXR128426.
- glycerol 3-phosphate [cytoplasm] <=> glycerol 3-phosphate [lipid particle]. glycerol 3-phosphate transport, cytoplasm-lipid particle, no gene assigned. MetaNetX MNXR100308.
- dihydroxyacetone phosphate [cytoplasm] <=> dihydroxyacetone phosphate [lipid particle]. dihydroxyacetone phosphate transport, cytoplasm-lipid particle, no gene assigned. MetaNetX MNXR97366.
- NADPH [cytoplasm] <=> NADPH [lipid particle]. NADPH transport, cytoplasm-lipid particle, no gene assigned. MetaNetX MNXR101894.
- NADP(+) [cytoplasm] <=> NADP(+) [lipid particle]. NADP(+) transport, cytoplasm-lipid particle, no gene assigned. MetaNetX MNXR101896.
- ATP [cytoplasm] <=> ATP [lipid particle]. ATP transport, cytoplasm-lipid particle, no gene assigned. MetaNetX MNXR96140.
- AMP [cytoplasm] <=> AMP [lipid particle]. AMP transport, cytoplasm-lipid particle, no gene assigned. MetaNetX MNXR95830.
- diphosphate [cytoplasm] <=> diphosphate [lipid particle]. diphosphate transport, cytoplasm-lipid particle, no gene assigned. MetaNetX MNXR103112.
- diglyceride (1-16:0, 2-16:1) [cytoplasm] <=> diglyceride (1-16:0, 2-16:1) [lipid particle]. diglyceride (1-16:0, 2-16:1) transport, cytoplasm-lipid particle, no gene assigned.
- diglyceride (1-16:1, 2-16:1) [cytoplasm] <=> diglyceride (1-16:1, 2-16:1) [lipid particle]. diglyceride (1-16:1, 2-16:1) transport, cytoplasm-lipid particle, no gene assigned.
- diglyceride (1-18:0, 2-16:1) [cytoplasm] <=> diglyceride (1-18:0, 2-16:1) [lipid particle]. diglyceride (1-18:0, 2-16:1) transport, cytoplasm-lipid particle, no gene assigned.
- diglyceride (1-18:1, 2-16:1) [cytoplasm] <=> diglyceride (1-18:1, 2-16:1) [lipid particle]. diglyceride (1-18:1, 2-16:1) transport, cytoplasm-lipid particle, no gene assigned.
- diglyceride (1-16:0, 2-18:1) [cytoplasm] <=> diglyceride (1-16:0, 2-18:1) [lipid particle]. diglyceride (1-16:0, 2-18:1) transport, cytoplasm-lipid particle, no gene assigned.
- diglyceride (1-16:1, 2-18:1) [cytoplasm] <=> diglyceride (1-16:1, 2-18:1) [lipid particle]. diglyceride (1-16:1, 2-18:1) transport, cytoplasm-lipid particle, no gene assigned.
- diglyceride (1-18:0, 2-18:1) [cytoplasm] <=> diglyceride (1-18:0, 2-18:1) [lipid particle]. diglyceride (1-18:0, 2-18:1) transport, cytoplasm-lipid particle, no gene assigned.
- diglyceride (1-18:1, 2-18:1) [cytoplasm] <=> diglyceride (1-18:1, 2-18:1) [lipid particle]. diglyceride (1-18:1, 2-18:1) transport, cytoplasm-lipid particle, no gene assigned.
- H2O [cytoplasm] <=> H2O [lipid particle]. H2O transport, cytoplasm-lipid particle, no gene assigned. MetaNetX MNXR98641.
- glycerol [lipid particle] <=> glycerol [cytoplasm]. glycerol transport, lipid particle-cytoplasm, no gene assigned. MetaNetX MNXR100343.
- docosanoyl-CoA [lipid particle] <=> docosanoyl-CoA [cytoplasm]. docosanoyl-CoA transport, lipid particle-cytoplasm, no gene assigned.
- tetracosanoyl-CoA [lipid particle] <=> tetracosanoyl-CoA [cytoplasm]. tetracosanoyl-CoA transport, lipid particle-cytoplasm, no gene assigned. MetaNetX MNXR137463.
- hexacosanoyl-CoA [lipid particle] <=> hexacosanoyl-CoA [cytoplasm]. hexacosanoyl-CoA transport, lipid particle-cytoplasm, no gene assigned. MetaNetX MNXR124347.
- farnesyl diphosphate [cytoplasm] <=> farnesyl diphosphate [lipid particle]. farnesyl diphosphate transport, no gene assigned. MetaNetX MNXR99646. added after Gapfilling (PR #185); seed:rxn13290; unknown transporter

Subsystem: Transport [c, lp]